Path2Models BMID000000142783: Nitrogen metabolism
Organism: Listeria monocytogenes SLCC2755
10 reactions and 9 genes.
The model assigns no subsystems; reactions are grouped by the KEGG pathway of their KEGG reaction, so a group may be only a fragment of its pathway. Arrows are two-way because the pipeline did not curate directions.

reaction | equation | compartment | EC | gene rule | PMID
L-Glutamate:ammonia ligase (ADP-forming) | H(+) + L-glutamine zwitterion + ADP + phosphate ⇌ NH4(+) + ATP + L-glutamate | intracellular | 6.3.1.2 | LMOSLCC2755_1302 | -
L-Glutamate:NADP+ oxidoreductase (transaminating) | H(+) + 2-oxoglutarate + L-glutamine zwitterion + NADPH ⇌ NADP(+) + 2 L-glutamate | intracellular | 1.4.1.13 | LMOSLCC2755_1791 or LMOSLCC2755_1792 or LMOSLCC2755_0565 or LMOSLCC2755_1957 or LMOSLCC2755_1675 | -
L-glutamate:NAD+ oxidoreductase (transaminating) | H(+) + NADH(2-) + 2-oxoglutarate + L-glutamine zwitterion ⇌ NAD(+) + 2 L-glutamate | intracellular | 1.4.1.14 | LMOSLCC2755_1791 or LMOSLCC2755_1792 or LMOSLCC2755_0565 or LMOSLCC2755_1957 or LMOSLCC2755_1675 | -
L-Glutamate:NADP+ oxidoreductase (deaminating) | H2O + NADP(+) + L-glutamate ⇌ H(+) + NH4(+) + 2-oxoglutarate + NADPH | intracellular | 1.4.1.13, 1.4.1.2, 1.4.1.3, 1.4.1.4 | LMOSLCC2755_0565 or LMOSLCC2755_1791 or LMOSLCC2755_1792 or LMOSLCC2755_1957 | -
L-glutamate:NAD+ oxidoreductase (deaminating) | H2O + NAD(+) + L-glutamate ⇌ H(+) + NADH(2-) + NH4(+) + 2-oxoglutarate | intracellular | 1.4.1.2, 1.4.1.3, 1.4.1.4 | LMOSLCC2755_0565 or LMOSLCC2755_1791 or LMOSLCC2755_1792 or LMOSLCC2755_1957 | -
Reduced flavodoxin:dinitrogen oxidoreductase (ATP-hydrolysing) | H2O + ATP + 6 a reduced flavodoxin + dinitrogen ⇌ 2 NH4(+) + 6 an oxidized flavodoxin + ADP + phosphate | intracellular | 1.19.6.1 | LMOSLCC2755_1772 | -
Carbon-dioxide:ammonia ligase (ADP-forming,carbamate-phosphorylating) | 3 H(+) + carbamoyl phosphate(2-) + 2 ADP + phosphate ⇌ CO(2) + NH4(+) + H2O + 2 ATP | intracellular | 6.3.4.16 | LMOSLCC2755_0044 | -
carbonate hydro-lyase (carbon-dioxide-forming) | H(+) + bicarbonate ⇌ CO(2) + H2O | intracellular | 1.6.5.4, 4.2.1.1 | LMOSLCC2755_0811 | -
reduced ferredoxin:dinitrogen oxidoreductase (ATP-hydrolysing) | 8 H(+) + 8 reduced ferredoxin + 16 H2O + 16 ATP + dinitrogen ⇌ 2 NH4(+) + 8 oxidized ferredoxin + 16 ADP + 16 phosphate + H2 | intracellular | 1.18.6.1 | LMOSLCC2755_1772 | -
ATP:carbamate phosphotransferase | ATP + carbamate ⇌ carbamoyl phosphate(2-) + ADP | intracellular | 2.7.2.2, 6.3.4.16 | LMOSLCC2755_0044 | -